AGORA2 Eubacterium rectale ERR1022482: Peptide metabolism
Organism: Eubacterium rectale ERR1022482
18 reactions and 3 genes.

reaction | equation | compartment | EC | gene rule | PMID
Hydrolysis of L-alanyl-L-aspartate | L-alanyl-L-aspartate + H2O <-> L-alanine + L-aspartate | cytosol | 3.4.11.23 | (ERR1022482.contigs.RAST.CDS.3141 or ERR1022482.contigs.RAST.CDS.979) or ERR1022482.contigs.RAST.CDS.916 | -
Hydrolysis of L-alanyl-L-glutamine | L-alanyl-L-glutamine + H2O <-> L-alanine + L-glutamine | cytosol | 3.4.11.23 | (ERR1022482.contigs.RAST.CDS.979 or ERR1022482.contigs.RAST.CDS.3141) or ERR1022482.contigs.RAST.CDS.916 | -
Hydrolysis of L-alanyl-L-glutamate | L-alanyl-L-glutamate + H2O <-> L-alanine + L-glutamate | cytosol | 3.4.11.23 | (ERR1022482.contigs.RAST.CDS.3141 or ERR1022482.contigs.RAST.CDS.979) or ERR1022482.contigs.RAST.CDS.916 | -
Hydrolysis of L-alanylglycine | L-alanylglycine + H2O <-> L-alanine + Glycine | cytosol | 3.4.11.23 | (ERR1022482.contigs.RAST.CDS.3141 or ERR1022482.contigs.RAST.CDS.979) or ERR1022482.contigs.RAST.CDS.916 | -
Hydrolysis of L-alanyl-L-histidine | L-alanyl-L-histidine + H2O <-> L-alanine + L-histidine | cytosol | 3.4.11.23 | (ERR1022482.contigs.RAST.CDS.3141 or ERR1022482.contigs.RAST.CDS.979) or ERR1022482.contigs.RAST.CDS.916 | -
Hydrolysis of L-alanyl-L-leucine | L-alanyl-L-leucine + H2O <-> L-alanine + L-leucine | cytosol | 3.4.11.23 | (ERR1022482.contigs.RAST.CDS.3141 or ERR1022482.contigs.RAST.CDS.979) or ERR1022482.contigs.RAST.CDS.916 | -
Hydrolysis of L-alanyl-L-threonine | L-alanyl-L-threonine + H2O <-> L-alanine + L-threonine | cytosol | 3.4.11.23 | (ERR1022482.contigs.RAST.CDS.3141 or ERR1022482.contigs.RAST.CDS.979) or ERR1022482.contigs.RAST.CDS.916 | -
Hydrolysis of L-methionyl-L-alanine | H2O + L-methionyl-L-alanine <-> L-alanine + L-methionine | cytosol | 3.4.11.23 | (ERR1022482.contigs.RAST.CDS.979 or ERR1022482.contigs.RAST.CDS.3141) or ERR1022482.contigs.RAST.CDS.916 | -
Hydrolysis of Glycyl-L-methionine | Glycyl-L-methionine + H2O <-> Glycine + L-methionine | cytosol | 3.4.11.23 | (ERR1022482.contigs.RAST.CDS.979 or ERR1022482.contigs.RAST.CDS.3141) or ERR1022482.contigs.RAST.CDS.916 | -
Hydrolysis of Glycyl-L-asparagine | Glycyl-L-asparagine + H2O <-> L-asparagine + Glycine | cytosol | 3.4.11.23 | (ERR1022482.contigs.RAST.CDS.979 or ERR1022482.contigs.RAST.CDS.3141) or ERR1022482.contigs.RAST.CDS.916 | -
Hydrolysis of Glycyl-L-aspartate | Glycyl-L-aspartate + H2O <-> L-aspartate + Glycine | cytosol | 3.4.11.23 | (ERR1022482.contigs.RAST.CDS.3141 or ERR1022482.contigs.RAST.CDS.979) or ERR1022482.contigs.RAST.CDS.916 | -
Hydrolysis of Glycyl-L-glutamine | Glycyl-L-glutamine + H2O <-> L-glutamine + Glycine | cytosol | 3.4.11.23 | (ERR1022482.contigs.RAST.CDS.979 or ERR1022482.contigs.RAST.CDS.3141) or ERR1022482.contigs.RAST.CDS.916 | -
Hydrolysis of Glycyl-L-glutamate | Glycyl-L-glutamate + H2O <-> L-glutamate + Glycine | cytosol | 3.4.11.23 | (ERR1022482.contigs.RAST.CDS.979 or ERR1022482.contigs.RAST.CDS.3141) or ERR1022482.contigs.RAST.CDS.916 | -
Hydrolysis of Glycylleucine | Glycylleucine + H2O <-> Glycine + L-leucine | cytosol | 3.4.11.2 | (ERR1022482.contigs.RAST.CDS.979 or ERR1022482.contigs.RAST.CDS.3141) or ERR1022482.contigs.RAST.CDS.916 | -
Hydrolysis of Glycylphenylalanine | Glycylphenylalanine + H2O <-> Glycine + L-phenylalanine | cytosol | 3.4.11.2 | (ERR1022482.contigs.RAST.CDS.3141 or ERR1022482.contigs.RAST.CDS.979) or ERR1022482.contigs.RAST.CDS.916 | -
Hydrolysis of Prolylglycine | Glycylproline + H2O <-> Glycine + L-proline | cytosol | 3.4.13.18 | (ERR1022482.contigs.RAST.CDS.3141 or ERR1022482.contigs.RAST.CDS.979) or ERR1022482.contigs.RAST.CDS.916 | -
Hydrolysis of Glycyl-L-tyrosine | Glycyl-L-tyrosine + H2O <-> Glycine + L-tyrosine | cytosol | 3.4.11.23 | (ERR1022482.contigs.RAST.CDS.3141 or ERR1022482.contigs.RAST.CDS.979) or ERR1022482.contigs.RAST.CDS.916 | -
Gly-Cys aminopeptidase | Gly-Cys + H2O -> L-cysteine + Glycine | cytosol | - | (ERR1022482.contigs.RAST.CDS.979 or ERR1022482.contigs.RAST.CDS.3141) or ERR1022482.contigs.RAST.CDS.916 | -